filtered-Reactions.tbl (DriesClose/Validation-PaRMMoSaHN): isoprene biosynthesis II (engineered)
Organism: an organism or community that the file does not name
3 reactions and 2 genes.

1. Acetyl-CoA:acetyl-CoA C-acetyltransferase (rxn00178_c0), EC 2.3.1.16, 2.3.1.9
   2 Acetyl-CoA ⇌ CoA + Acetoacetyl-CoA  (cytosol)
   Genes: OCPOBL_18985
   KEGG R00238; MetaNetX MNXR95194

2. acetyl-CoA:acetoacetyl-CoA C-acetyltransferase (thioester-hydrolysing, carboxymethyl-forming) (rxn01454_c0), EC 2.3.3.10, 4.1.3.5
   H2O + Acetyl-CoA + Acetoacetyl-CoA → H+ + CoA + HMG-CoA  (cytosol)
   Genes: OCPOBL_08945
   KEGG R01978; MetaNetX MNXR107257

3. butanoyl-CoA:acetyl-CoA C-butanoyltransferase (rxn00874_c0), EC 2.3.1.9, 2.3.1.16
   Acetyl-CoA + Butyryl-CoA ⇌ CoA + 3-Oxohexanoyl-CoA  (cytosol)
   Genes: OCPOBL_18985
   KEGG R01177; MetaNetX MNXR95196